Cardiolipin Biosynthesis CL(20:2(11Z,14Z)/20:5(5Z,8Z,11Z,14Z,17Z)/16:0/22:5(4Z,7Z,10Z,13Z,16Z)) (SMP0337446)

Organism: Mus musculus
Category: Metabolite Pathway / Metabolic

Summary:
Cardiolipin (CL) is an important component of the inner mitochondrial membrane where it constitutes about 20% of the total lipid composition. It is essential for the optimal function of numerous enzymes that are involved in mitochondrial energy metabolism (Wikipedia). Cardiolipin biosynthesis occurs mainly in the mitochondria, but there also exists an alternative synthesis route for CDP-diacylglycerol that takes place in the endoplasmic reticulum. This second route may supplement this pathway. All membrane-localized enzymes are coloured dark green in the image. First, dihydroxyacetone phosphate (or glycerone phosphate) from glycolysis is used by the cytosolic enzyme glycerol-3-phosphate dehydrogenase [NAD(+)] to synthesize sn-glycerol 3-phosphate. Second, the mitochondrial outer membrane enzyme glycerol-3-phosphate acyltransferase esterifies an acyl-group to the sn-1 position of sn-glycerol 3-phosphate to form 1-acyl-sn-glycerol 3-phosphate (lysophosphatidic acid or LPA). Third, the enzyme 1-acyl-sn-glycerol-3-phosphate acyltransferase converts LPA into phosphatidic acid (PA or 1,2-diacyl-sn-glycerol 3-phosphate) by esterifying an acyl-group to the sn-2 position of the glycerol backbone. PA is then transferred to the inner mitochondrial membrane to continue cardiolipin synthesis. Fourth, magnesium-dependent phosphatidate cytidylyltransferase catalyzes the conversion of PA into CDP-diacylglycerol. Fifth, CDP-diacylglycerol--glycerol-3-phosphate 3-phosphatidyltransferase synthesizes phosphatidylglycerophosphate (PGP). Sixth, phosphatidylglycerophosphatase and protein-tyrosine phosphatase dephosphorylates PGP to form phosphatidylglycerol (PG). Last, cardiolipin synthase catalyzes the synthesis of cardiolipin by transferring a phosphatidyl group from a second CDP-diacylglycerol to PG. It requires a divalent metal cation cofactor.

Reactions among these elements:
1. Dihydroxyacetone phosphate + NADH => Glycerol 3-phosphate + NAD; enzyme: Glycerol-3-phosphate dehydrogenase [NAD(+)], cytoplasmic (Gpd1)
2. Eicosadienoyl-CoA + Glycerol 3-phosphate => Coenzyme A + LysoPA(20:2(11Z,14Z)/0:0); enzyme: Glycerol-3-phosphate acyltransferase (Gpam)
3. LysoPA(20:2(11Z,14Z)/0:0) + Eicosapentaenoyl-CoA => Coenzyme A + PA(20:2(11Z,14Z)/20:5(5Z,8Z,11Z,14Z,17Z)); enzyme: 1-Acyl-sn-glycerol-3-phosphate acyltransferase epsilon

Proteins:
Glycerol-3-phosphate dehydrogenase [NAD(+)], cytoplasmic (Gpd1, P13707); Glycerol-3-phosphate dehydrogenase [NAD(+)], cytoplasmic (Gpd1, Q5DTS5); 1-Acyl-sn-glycerol-3-phosphate acyltransferase epsilon (Agpat5, Q9D1E8); 1-acyl-sn-glycerol-3-phosphate acyltransferase epsilon (Agpat5, Q8CGN6); Phosphatidate cytidylyltransferase 2 (Cds2, Q99L43); Phosphatidate cytidylyltransferase 2 (Cds2, Q6NSU1); CDP-diacylglycerol--glycerol-3-phosphate 3-phosphatidyltransferase, mitochondrial (Pgs1, Q8BHF7); CDP-diacylglycerol--glycerol-3-phosphate 3-phosphatidyltransferase, mitochondrial (Pgs1, Q8R4R7); Phosphatidylglycerophosphatase and protein-tyrosine phosphatase 1 (Ptpmt1, Q66GT5); Phosphatidylglycerophosphatase and protein-tyrosine phosphatase 1 (Ptpmt1, Q9D622); Glycerol-3-phosphate acyltransferase; Cardiolipin synthase

Genes in the diagram:
Gpam, Crls1

Metabolites:
CDP-DG(16:0/22:5(4Z,7Z,10Z,13Z,16Z)); Coenzyme A; Cytidine monophosphate; Cytidine triphosphate; Dihydroxyacetone phosphate; Eicosadienoyl-CoA; Eicosapentaenoyl-CoA; Glycerol 3-phosphate; Hydrogen Ion; LysoPA(20:2(11Z,14Z)/0:0); NAD; NADH; PA(20:2(11Z,14Z)/20:5(5Z,8Z,11Z,14Z,17Z)); PG(16:0/16:0); Phosphate; Pyrophosphate; Water

References:
PMID 3027100, PMID 3755721, PMID 3015943, PMID 1721057, PMID 16682971, PMID 16141072